Lactobacillus plantarum subsp. plantarum strain SRCM100434 (Tjmoutinho/Lactobacillus): Streptomycin biosynthesis
Organism: Lactiplantibacillus plantarum subsp. plantarum
4 reactions and 5 genes.
The model file names no subsystems; reactions are grouped by the subsystem or pathway that their identifiers have in BiGG, VMH, KEGG or MetaCyc, so a group may be only a fragment of its pathway.

1. dTDPglucose 4,6-hydro-lyase, EC 4.2.1.46
   dTDPglucose → H2O + dTDP-4-oxo-6-deoxy-D-glucose  (cytosol)
   Genes: 337330_._19_._peg_._2063

2. 1D-myo-Inositol 3-phosphate phosphohydrolase, EC 3.1.3.25
   H2O + Inositol 3-phosphate → Phosphate + L-Inositol  (cytosol)
   Genes: 337330_._19_._peg_._1183

3. ATP:streptomycin 6-phosphotransferase, EC 2.7.1.72
   ATP + Streptomycin ⇌ ADP + Streptomycin 6-phosphate  (cytosol)
   Genes: 337330_._19_._peg_._1935 or 337330_._19_._peg_._2216

4. ATP:D-glucose 6-phosphotransferase, EC 2.7.1.1, 2.7.1.2
   ATP + D-Glucose ⇌ ADP + H+ + D-glucose-6-phosphate  (cytosol)
   Genes: 337330_._19_._peg_._1725